A KEGG organism pathway
Organism: Salvia hispanica (chia) (Eukaryotes > Plants > Eudicots > Mint family) (part 3 of 6)
Projected from a reference pathway through KEGG orthologs, so not all of it need apply to this organism.

[Reaction sequence 33 (genes listed for only part of it)]
(3) 2-Succinyl-5-enolpyruvyl-6-hydroxy-3-cyclohexene-1-carboxylate <=> (1R,6R)-6-Hydroxy-2-succinylcyclohexa-2,4-diene-1-carboxylate. 2-Succinyl-5-enolpyruvyl-6-hydroxy-3-cyclohexene-1-carboxylate <=> (1R,6R)-6-Hydroxy-2-succinylcyclohexa-2,4-diene-1-carboxylate + Pyruvate (R08166, EC 4.2.99.20). Catalysed by isochorismate synthase / 2-succinyl-5-enolpyruvyl-6-hydroxy-3-cyclohexene-1-carboxylate synthase / 2-succinyl-6-hydroxy-2,4-cyclohexadiene-1-carboxylate synthase / o-succinylbenzoate synthase: PHYLLO.
(4) (1R,6R)-6-Hydroxy-2-succinylcyclohexa-2,4-diene-1-carboxylate <=> 2-Succinylbenzoate. 2-Succinylbenzoate + H2O <=> (1R,6R)-6-Hydroxy-2-succinylcyclohexa-2,4-diene-1-carboxylate (R04031, EC 4.2.1.113). Catalysed by isochorismate synthase / 2-succinyl-5-enolpyruvyl-6-hydroxy-3-cyclohexene-1-carboxylate synthase / 2-succinyl-6-hydroxy-2,4-cyclohexadiene-1-carboxylate synthase / o-succinylbenzoate synthase: PHYLLO.
(5) 2-Succinylbenzoate <=> 2-Succinylbenzoyl-CoA. ATP + 2-Succinylbenzoate + CoA <=> AMP + Diphosphate + 2-Succinylbenzoyl-CoA (R04030, EC 6.2.1.26). Catalysed by o-succinylbenzoate---CoA ligase: AAE14 (125213396).
(6) 2-Succinylbenzoyl-CoA <=> 1,4-Dihydroxy-2-naphthoyl-CoA. 2-Succinylbenzoyl-CoA <=> 1,4-Dihydroxy-2-naphthoyl-CoA + H2O (R07263, EC 4.1.3.36). Catalysed by naphthoate synthase: 125207534, 125207684, 125216131, 125223951.
(7) 1,4-Dihydroxy-2-naphthoyl-CoA <=> 1,4-Dihydroxy-2-naphthoate. 1,4-Dihydroxy-2-naphthoyl-CoA + H2O <=> 1,4-Dihydroxy-2-naphthoate + CoA (R07262, EC 3.1.2.28). Catalysed by 1,4-dihydroxy-2-naphthoyl-CoA hydrolase: 125188397, DHNAT1 (125208085).
(8) 1,4-Dihydroxy-2-naphthoate => 2-Carboxy-1,4-naphthoquinone. Reaction R12254. No gene is listed for this step.
(9) 2-Carboxy-1,4-naphthoquinone + Phytyl diphosphate <=> 2-Phytyl-1,4-naphthoquinone. Reaction R12255. No gene is listed for this step.
(10) 2-Phytyl-1,4-naphthoquinone <=> Demethylphylloquinol. 2-Phytyl-1,4-naphthoquinone + NADPH + H+ <=> Demethylphylloquinol + NADP+ (R11061, EC 1.6.5.12). Catalysed by demethylphylloquinone reductase: NDC1 (125213312).
(11) Demethylphylloquinol <=> Phylloquinol. Demethylphylloquinol + S-Adenosyl-L-methionine <=> Phylloquinol + S-Adenosyl-L-homocysteine (R04994, EC 2.1.1.329). Catalysed by demethylphylloquinol methyltransferase: MENG (125205914), 125207533, 125223236.

[Reaction sequence 34 (genes listed for only part of it)]
(1) L-Glutamyl-tRNA(Glu) <=> (S)-4-Amino-5-oxopentanoate. Reaction R04109 (125192017, 125195319, 125222367, 125223581), as in step 2 of reaction sequence 8.
(2) (S)-4-Amino-5-oxopentanoate <=> 5-Aminolevulinate. Reaction R02272 (125222760), as in step 3 of reaction sequence 8.
(3) 5-Aminolevulinate <=> Porphobilinogen. Reaction R00036 (125207556, 125221837), as in step 4 of reaction sequence 8.
(4) Porphobilinogen <=> Hydroxymethylbilane. Reaction R00084 (HEMC), as in step 5 of reaction sequence 8.
(5) Hydroxymethylbilane <=> Uroporphyrinogen III. Reaction R03165 (HEMD), as in step 6 of reaction sequence 8.
(6) Uroporphyrinogen III <=> Precorrin 2. 2 S-Adenosyl-L-methionine + Uroporphyrinogen III <=> 2 S-Adenosyl-L-homocysteine + Precorrin 2 (R03194, EC 2.1.1.107). Catalysed by uroporphyrin-III C-methyltransferase: UPM1 (125201510).
(7) Precorrin 2 <=> Sirohydrochlorin. Reaction R03947. No gene is listed for this step.
(8) Sirohydrochlorin <=> Siroheme. Siroheme + 2 H+ <=> Fe2+ + Sirohydrochlorin (R02864, EC 4.99.1.4). Catalysed by sirohydrochlorin ferrochelatase: SIRB (125207391).

[Reaction sequence 35 (genes listed for only part of it)]
(1) Geranylgeranyl diphosphate <=> ent-Copalyl diphosphate (R02068, EC 5.5.1.13). Catalysed by ent-copalyl diphosphate synthase: 125190513, 125200575, 125212702, 125219486, 125223885, 125224056.
(2) ent-Copalyl diphosphate <=> ent-Kaurene. Reaction R05092. No gene is listed for this step.
(3) ent-Kaurene <=> Kaur-16-en-18-ol. ent-Kaurene + [Reduced NADPH---hemoprotein reductase] + Oxygen <=> Kaur-16-en-18-ol + [Oxidized NADPH---hemoprotein reductase] + H2O (R06291, EC 1.14.14.86). Catalysed by ent-kaurene oxidase: 125197265, 125214062, 125214458.
(4) Kaur-16-en-18-ol <=> Kaur-16-en-18-al. Kaur-16-en-18-ol + [Reduced NADPH---hemoprotein reductase] + Oxygen <=> Kaur-16-en-18-al + [Oxidized NADPH---hemoprotein reductase] + 2 H2O (R06292, EC 1.14.14.86). Catalysed by ent-kaurene oxidase: 125197265, 125214062, 125214458.
(5) Kaur-16-en-18-al <=> Kaur-16-en-18-oic acid. Kaur-16-en-18-al + [Reduced NADPH---hemoprotein reductase] + Oxygen <=> Kaur-16-en-18-oic acid + [Oxidized NADPH---hemoprotein reductase] + H2O (R06293, EC 1.14.14.86). Catalysed by ent-kaurene oxidase: 125197265, 125214062, 125214458.
(6) Kaur-16-en-18-oic acid <=> ent-7alpha-Hydroxykaur-16-en-19-oic acid. Kaur-16-en-18-oic acid + [Reduced NADPH---hemoprotein reductase] + Oxygen <=> ent-7alpha-Hydroxykaur-16-en-19-oic acid + [Oxidized NADPH---hemoprotein reductase] + H2O (R06294, EC 1.14.14.107). Catalysed by ent-kaurenoic acid monooxygenase: 125185352, 125196715, 125202130, 125202734.
(7) ent-7alpha-Hydroxykaur-16-en-19-oic acid <=> Gibberellin A12 aldehyde. ent-7alpha-Hydroxykaur-16-en-19-oic acid + [Reduced NADPH---hemoprotein reductase] + Oxygen <=> Gibberellin A12 aldehyde + [Oxidized NADPH---hemoprotein reductase] + 2 H2O (R06295, EC 1.14.14.107). Catalysed by ent-kaurenoic acid monooxygenase: 125185352, 125196715, 125202130, 125202734.
(8) Gibberellin A12 aldehyde <=> Gibberellin A12. Gibberellin A12 aldehyde + [Reduced NADPH---hemoprotein reductase] + Oxygen <=> Gibberellin A12 + [Oxidized NADPH---hemoprotein reductase] + H2O (R06297, EC 1.14.14.107). Catalysed by ent-kaurenoic acid monooxygenase: 125185352, 125196715, 125202130, 125202734.

[Reaction sequence 36 (genes listed for only part of it)]
(1) Ammonia <=> L-Glutamine. ATP + L-Glutamate + Ammonia <=> ADP + Orthophosphate + L-Glutamine (R00253, EC 6.3.1.2). Catalysed by glutamine synthetase: 125196233, 125201302, 125212375, 125214104, 125214105, GS2 (125222952).
(2) L-Glutamine <=> Carbamoyl phosphate. 2 ATP + L-Glutamine + HCO3- + H2O <=> 2 ADP + Orthophosphate + L-Glutamate + Carbamoyl phosphate (R00575, EC 6.3.5.5). Catalysed by carbamoyl-phosphate synthase large subunit: 125217556, 125221105; carbamoyl-phosphate synthase small subunit: CARA (125190754), 125198399.
(3) Carbamoyl phosphate <=> L-Citrulline. Carbamoyl phosphate + L-Ornithine <=> Orthophosphate + L-Citrulline (R01398, EC 2.1.3.3). Catalysed by ornithine carbamoyltransferase: 125186235, 125188271, 125195687.
(4) L-Citrulline <=> N-(L-Arginino)succinate. ATP + L-Citrulline + L-Aspartate <=> AMP + Diphosphate + N-(L-Arginino)succinate (R01954, EC 6.3.4.5). Catalysed by argininosuccinate synthase: 125203831, 125215002.
(5) N-(L-Arginino)succinate <=> L-Arginine. N-(L-Arginino)succinate <=> Fumarate + L-Arginine (R01086, EC 4.3.2.1). Catalysed by argininosuccinate lyase: 125190267.
(6) L-Arginine <=> CO2 + Ammonia. Reaction R13308. No gene is listed for this step.

[Reaction sequence 37 (genes listed for only part of it)]
(1) L-Valine <=> 3-Methyl-2-oxobutanoic acid. Reaction R01214 (125201571, 125202709, 125203101), as in step 5 of reaction sequence 6.
(2) 3-Methyl-2-oxobutanoic acid <=> 2-Dehydropantoate. 5,10-Methylenetetrahydrofolate + 3-Methyl-2-oxobutanoic acid + H2O <=> Tetrahydrofolate + 2-Dehydropantoate (R01226, EC 2.1.2.11). Catalysed by 3-methyl-2-oxobutanoate hydroxymethyltransferase: KPHMT1 (125222889).
(3) 2-Dehydropantoate <=> (R)-Pantoate. Reaction R02472. No gene is listed for this step.
(4) New starting compound: L-Aspartate <=> beta-Alanine. L-Aspartate <=> beta-Alanine + CO2 (R00489, EC 4.1.1.15). Catalysed by glutamate decarboxylase: 125189524, 125192066, 125213873, 125214269.
(5) (R)-Pantoate + beta-Alanine <=> Pantothenate. ATP + (R)-Pantoate + beta-Alanine <=> AMP + Diphosphate + Pantothenate (R02473, EC 6.3.2.1). Catalysed by pantoate--beta-alanine ligase: PANC (125210076).

[Reaction sequence 38 (genes listed for only part of it)]
(1) D-Glucose 1-phosphate <=> ADP-glucose. ATP + D-Glucose 1-phosphate <=> Diphosphate + ADP-glucose (R00948, EC 2.7.7.27). Catalysed by glucose-1-phosphate adenylyltransferase: 125185628, 125189167, 125191948, 125196429, 125221404, APS2 (125222347).
(2) ADP-glucose <=> Amylose. ADP-glucose + Amylose <=> ADP + Amylose (R02421, EC 2.4.1.21, 2.4.1.242). Catalysed by starch synthase: 125189102, 125190538, 125191629, 125192883, 125211448, 125213649, 125216332, SS2 (125218405), SS3 (125219132); granule-bound starch synthase: GBSS1 (125192891).
(3) Amylose <=> Starch (R02110, EC 2.4.1.18). Catalysed by 1,4-alpha-glucan branching enzyme: 125200693, 125205891, EMB2729 (125215703), 125219766.
(4) Starch <=> Maltodextrin. Starch + n H2O <=> (n+1) Maltodextrin (R11261, EC 3.2.1.68). Catalysed by isoamylase: ISA1 (125193581), ISA3 (125200692), DBE1 (125215343).
(5) Maltodextrin <=> 1-alpha-D-[(1->4)-alpha-D-Glucosyl](n-1)-alpha-D-glucopyranoside. Reaction R01824. No gene is listed for this step.
(6) 1-alpha-D-[(1->4)-alpha-D-Glucosyl](n-1)-alpha-D-glucopyranoside <=> alpha,alpha-Trehalose. Reaction R11256. No gene is listed for this step.

[Reaction sequence 39 (genes listed for only part of it)]
(1) L-Methionine <=> S-Adenosyl-L-methionine. Reaction R00177 (125189239, 125204974, MAT3, SAM-2, 125221340, 125222860), as in step 1 of reaction sequence 26.
(2) S-Adenosyl-L-methionine <=> Nicotianamine. 3 S-Adenosyl-L-methionine <=> 3 5'-Methylthioadenosine + Nicotianamine (R00075, EC 2.5.1.43). Catalysed by nicotianamine synthase: NAS4 (125193681), 125219049.
(3) Nicotianamine <=> 3''-Deamino-3''-oxonicotianamine. Reaction R07277. No gene is listed for this step.
(4) 3''-Deamino-3''-oxonicotianamine <=> 2'-Deoxymugineic acid. 2'-Deoxymugineic acid + NAD+ <=> 3''-Deamino-3''-oxonicotianamine + NADH + H+ (R07141, EC 1.1.1.285). Catalysed by 3''-deamino-3''-oxonicotianamine reductase: 125189194, 125201653, 125205405, 125211037. Alternatively: 2'-Deoxymugineic acid + NADP+ <=> 3''-Deamino-3''-oxonicotianamine + NADPH + H+ (R07142, EC 1.1.1.285). Catalysed by 3''-deamino-3''-oxonicotianamine reductase: 125189194, 125201653, 125205405, 125211037.
(5) 2'-Deoxymugineic acid <=> Mugineic acid. Reaction R07185. No gene is listed for this step.
(6) Mugineic acid <=> 3-Epihydroxymugineic acid. Reaction R07186. No gene is listed for this step.
(7) From the product of step 4: 2'-Deoxymugineic acid <=> 3-Epihydroxy-2'-deoxymugineic acid. Reaction R07187. No gene is listed for this step.
(8) 3-Epihydroxy-2'-deoxymugineic acid <=> 3-Epihydroxymugineic acid. Reaction R12826. No gene is listed for this step.

[Reaction sequence 40]
(1) Chorismate <=> Prephenate. Reaction R01715 (125191626, 125215252, CM2, 125219248), as in step 1 of reaction sequence 28.
(2) Prephenate <=> Phenylpyruvate. Prephenate <=> Phenylpyruvate + H2O + CO2 (R01373, EC 4.2.1.51, 4.2.1.91). Catalysed by arogenate/prephenate dehydratase: 125186149, ADT1 (125196937), 125210805, 125211021, 125215577, 125218271, 125220427, 125223128.
(3) Phenylpyruvate <=> L-Phenylalanine. L-Phenylalanine + 2-Oxoglutarate <=> Phenylpyruvate + L-Glutamate (R00694, EC 2.6.1.1, 2.6.1.5, 2.6.1.9). Catalysed by aspartate aminotransferase, chloroplastic: ASP5 (125215801); tyrosine aminotransferase: 125187248, 125187295, 125187371, 125187372, 125187373, 125187852, 125191168, 125191380, TAT7 (125193857), 125197065, 125207629; histidinol-phosphate aminotransferase: 125208678; aspartate aminotransferase, cytoplasmic: 125188572, 125197212; aspartate aminotransferase, mitochondrial: ASP1 (125196041); bifunctional aspartate aminotransferase and glutamate/aspartate-prephenate aminotransferase: AAT.

[Reaction sequence 41 (genes listed for only part of it)]
(1) L-Tryptophan <=> Tryptamine. L-Tryptophan <=> Tryptamine + CO2 (R00685, EC 4.1.1.105, 4.1.1.28). Catalysed by aromatic-L-amino-acid/L-tryptophan decarboxylase: 125186894, 125187762, 125193721, TYRDC (125217952).
(2) Tryptamine <=> Serotonin. Reaction R12659. No gene is listed for this step.
(3) Serotonin <=> N-Acetylserotonin. Acetyl-CoA + Serotonin <=> CoA + N-Acetylserotonin (R02911, EC 2.3.1.87). Catalysed by aralkylamine N-acetyltransferase: NSI (125192541), 125215736.
(4) N-Acetylserotonin <=> Melatonin. S-Adenosyl-L-methionine + N-Acetylserotonin <=> S-Adenosyl-L-homocysteine + Melatonin (R03130, EC 2.1.1.4). Catalysed by caffeic acid 3-O-methyltransferase / acetylserotonin O-methyltransferase / flavone 3'-O-methyltransferase: 125197435, 125209845, 125212956, 125217723; acetylserotonin O-methyltransferase, plant: 125191599, 125197083, 125197235, 125211534, 125212072, 125212672, 125215716, 125215945, 125220153.

[Reaction sequence 42]
(1) p-Coumaroyl-CoA <=> Isoliquiritigenin. p-Coumaroyl-CoA + 3 Malonyl-CoA + NADPH + H+ <=> Isoliquiritigenin + 4 CoA + 3 CO2 + NADP+ + H2O (R06568, EC 2.3.1.170). Catalysed by chalcone synthase: 125194001, 125194260, 125194261, 125199775, 125211394.
(2) Isoliquiritigenin <=> Liquiritigenin (R06556, EC 5.5.1.6). Catalysed by chalcone isomerase: CHIL, 125223416.

[Further reactions]
  trans,trans-Farnesyl diphosphate <=> Presqualene diphosphate. 2 trans,trans-Farnesyl diphosphate <=> Diphosphate + Presqualene diphosphate (R00702, EC 2.5.1.21). Catalysed by farnesyl-diphosphate farnesyltransferase: 125186802, 125202145, 125210796.
  Presqualene diphosphate <=> Squalene. Presqualene diphosphate + NADPH + H+ <=> Diphosphate + Squalene + NADP+ (R02872, EC 2.5.1.21). Catalysed by farnesyl-diphosphate farnesyltransferase: 125186802, 125202145, 125210796.
  Squalene <=> (S)-2,3-Epoxysqualene. Squalene + Oxygen + [Reduced NADPH---hemoprotein reductase] <=> (S)-2,3-Epoxysqualene + [Oxidized NADPH---hemoprotein reductase] + H2O (R02874, EC 1.14.14.17). Catalysed by squalene monooxygenase: 125200755, 125202166, 125214423, 125217814.
  Lanosterol <=> 4,4-Dimethyl-5alpha-cholesta-8,14,24-trien-3beta-ol. Lanosterol + 3 [Reduced NADPH---hemoprotein reductase] + 3 Oxygen <=> 4,4-Dimethyl-5alpha-cholesta-8,14,24-trien-3beta-ol + Formate + 3 [Oxidized NADPH---hemoprotein reductase] + 4 H2O (R05640, EC 1.14.14.154). Catalysed by sterol 14alpha-demethylase: 125188731, 125208650.
  4,4-Dimethyl-5alpha-cholesta-8,14,24-trien-3beta-ol <=> 14-Demethyllanosterol. 14-Demethyllanosterol + NADP+ <=> 4,4-Dimethyl-5alpha-cholesta-8,14,24-trien-3beta-ol + NADPH + H+ (R05639, EC 1.3.1.70). Catalysed by Delta14-sterol reductase: FK.
  Zymosterol <=> Fecosterol. S-Adenosyl-L-methionine + Zymosterol <=> S-Adenosyl-L-homocysteine + Fecosterol (R04427, EC 2.1.1.41). Catalysed by sterol 24-C-methyltransferase: SMT1, 125217903.
  Isopentenyl phosphate <=> Isopentenyl diphosphate. ATP + Isopentenyl phosphate <=> ADP + Isopentenyl diphosphate (R10093, EC 2.7.4.26). Catalysed by isopentenyl phosphate kinase: 125201114.
  (S)-2,3-Epoxysqualene <=> beta-Amyrin (R06469, EC 5.4.99.39). Catalysed by beta-amyrin synthase: 125222443.
  beta-Amyrin <=> Oleanolic acid. beta-Amyrin + 3 Oxygen + 3 [Reduced NADPH---hemoprotein reductase] <=> Oleanolic acid + 3 [Oxidized NADPH---hemoprotein reductase] + 4 H2O (R10924, EC 1.14.14.126). Catalysed by beta-amyrin 28-monooxygenase: 125191080, 125192659, 125193514, 125197414, 125203422, 125206062, 125206064, 125206716, 125206718, 125212910, 125216870, 125217053, 125218485, 125224035.
  (+)-Pinoresinol <=> Lariciresinol. Lariciresinol + NADP+ <=> (+)-Pinoresinol + NADPH + H+ (R10225, EC 1.23.1.1). Catalysed by pinoresinol/lariciresinol reductase: 125212402, 125214001.
  Lariciresinol <=> Secoisolariciresinol. Secoisolariciresinol + NADP+ <=> Lariciresinol + NADPH + H+ (R10226, EC 1.23.1.2). Catalysed by pinoresinol/lariciresinol reductase: 125212402, 125214001.
  4-Hydroxybenzoate + all-trans-Polyprenyl diphosphate <=> 4-Hydroxy-3-polyprenylbenzoate. all-trans-Polyprenyl diphosphate + 4-Hydroxybenzoate <=> 4-Hydroxy-3-polyprenylbenzoate + Diphosphate (R05000, EC 2.5.1.39). Catalysed by 4-hydroxybenzoate polyprenyltransferase: 125193414.
  2-Methoxy-6-all-trans-polyprenyl-1,4-benzoquinol <=> 5-Methoxy-2-methyl-3-(all-trans-polyprenyl)benzene-1,4-diol. S-Adenosyl-L-methionine + 2-Methoxy-6-all-trans-polyprenyl-1,4-benzoquinol <=> S-Adenosyl-L-homocysteine + 5-Methoxy-2-methyl-3-(all-trans-polyprenyl)benzene-1,4-diol (R09737, EC 2.1.1.201). Catalysed by 2-methoxy-6-polyprenyl-1,4-benzoquinol methylase: 125188813.
  3,4-Dihydroxy-L-phenylalanine <=> 4,5-seco-Dopa. 3,4-Dihydroxy-L-phenylalanine + Oxygen <=> 4,5-seco-Dopa (R08836, EC 1.13.11.-). Catalysed by 4,5-DOPA dioxygenase extradiol: LIGB (125186805), 125190096.
  Indoleglycerol phosphate <=> Indole. Indoleglycerol phosphate <=> Indole + D-Glyceraldehyde 3-phosphate (R02340, EC 4.2.1.20). Catalysed by tryptophan synthase alpha chain: 125200623, 125223319; tryptophan synthase beta chain: 125195784, 125223033; tryptophan synthase beta chain: TSBTYPE2.
  Formononetin <=> 2'-Hydroxyformononetin. Formononetin + [Reduced NADPH---hemoprotein reductase] + Oxygen <=> 2'-Hydroxyformononetin + [Oxidized NADPH---hemoprotein reductase] + H2O (R06560, EC 1.14.14.89, 1.14.14.90). Catalysed by isoflavone/4'-methoxyisoflavone 2'-hydroxylase: 125192286, 125194405, 125194406, 125194410, 125196081, 125202123.
  Canthaxanthin <=> Phoenicoxanthin. Canthaxanthin + 2 Reduced ferredoxin + H+ + Oxygen <=> Phoenicoxanthin + 2 Oxidized ferredoxin + H2O (R07568, EC 1.14.15.24). Catalysed by beta-carotene 3-hydroxylase: 125203872, 125215685, 125216193.
  Phoenicoxanthin <=> Astaxanthin. Phoenicoxanthin + 2 Reduced ferredoxin + H+ + Oxygen <=> Astaxanthin + 2 Oxidized ferredoxin + H2O (R07572, EC 1.14.15.24). Catalysed by beta-carotene 3-hydroxylase: 125203872, 125215685, 125216193.
  L-Arogenate <=> L-Phenylalanine. L-Arogenate <=> L-Phenylalanine + H2O + CO2 (R00691, EC 4.2.1.51, 4.2.1.91). Catalysed by arogenate/prephenate dehydratase: 125186149, ADT1, 125210805, 125211021, 125215577, 125218271, 125220427, 125223128.
  L-Glutamate + L-Cysteine => gamma-L-Glutamyl-L-cysteine. ATP + L-Glutamate + L-Cysteine <=> ADP + Orthophosphate + gamma-L-Glutamyl-L-cysteine (R00894, EC 6.3.2.2). Catalysed by glutamate---cysteine ligase: 125189142, 125215092.
  (S)-2,3-Epoxysqualene <=> Lupeol (R06466, EC 5.4.99.41). Catalysed by lupeol synthase: 125195713, 125197478.
  beta-Sitosterol <=> Stigmasterol. beta-Sitosterol + NADPH + H+ + Oxygen <=> Stigmasterol + NADP+ + 2 H2O (R07489, EC 1.14.19.41). Catalysed by sterol 22-desaturase: CYP710A1 (125194367).
  24-Methylenecholesterol <=> 24-epi-Campesterol. 24-Methylenecholesterol + NADPH + H+ <=> 24-epi-Campesterol + NADP+ (R11096, EC 1.3.1.-). Catalysed by Delta24-sterol reductase: 125200822, 125205922.
  24-epi-Campesterol <=> Brassicasterol. 24-epi-Campesterol + NADPH + H+ + Oxygen <=> Brassicasterol + NADP+ + 2 H2O (R11097, EC 1.14.19.41). Catalysed by sterol 22-desaturase: CYP710A1.
  Campest-4-en-3-one <=> 5alpha-Campestan-3-one. Campest-4-en-3-one + NADPH + H+ <=> 5alpha-Campestan-3-one + NADP+ (R07429, EC 1.3.1.22). Catalysed by steroid 5-alpha-reductase: DET2.
  Campestanol <=> 6-Deoxocathasterone. Campestanol + Oxygen + [Reduced NADPH---hemoprotein reductase] <=> 6-Deoxocathasterone + [Oxidized NADPH---hemoprotein reductase] + H2O (R07454, EC 1.14.14.178). Catalysed by steroid 22S-hydroxylase: 125194913, 125196523, 125202713.
  6-Deoxocathasterone <=> 6-Deoxoteasterone. 6-Deoxocathasterone + Oxygen <=> 6-Deoxoteasterone + H2O (R07448, EC 1.14.-.-). Catalysed by 3-epi-6-deoxocathasterone 23-monooxygenase: 125207580, CYP90D1.
  6-Deoxoteasterone <=> 3-Dehydro-6-deoxoteasterone. 6-Deoxoteasterone + [Reduced NADPH---hemoprotein reductase] + Oxygen <=> 3-Dehydro-6-deoxoteasterone + [Oxidized NADPH---hemoprotein reductase] + 2 H2O (R12965, EC 1.14.19.79). Catalysed by 3beta,22alpha-dihydroxysteroid 3-dehydrogenase: 125206039, 125221189.
  Cathasterone <=> Teasterone. Cathasterone + Oxygen + Reduced acceptor <=> Teasterone + H2O + Acceptor (R07431, EC 1.14.-.-). Catalysed by 3-epi-6-deoxocathasterone 23-monooxygenase: 125207580, CYP90D1.
  Typhasterol <=> Castasterone. Typhasterol + NADPH + H+ + Oxygen <=> Castasterone + NADP+ + H2O (R07470, EC 1.14.-.-). Catalysed by typhasterol/6-deoxotyphasterol 2alpha-hydroxylase: 125200363, 125204249, 125205296.
  trans,trans-Farnesyl diphosphate <=> ditrans,polycis-Polyprenyl diphosphate. trans,trans-Farnesyl diphosphate + n Isopentenyl diphosphate <=> ditrans,polycis-Polyprenyl diphosphate + n Diphosphate (R05556, EC 2.5.1.87). Catalysed by ditrans,polycis-polyprenyl diphosphate synthase: LEW1 (125189230), 125198235, 125198245, 125199968, 125202673, 125203941, 125209654, 125216505, 125222572.
  trans,trans-Farnesyl diphosphate <=> Vetispiradiene. trans,trans-Farnesyl diphosphate <=> Vetispiradiene + Diphosphate (R06523, EC 4.2.3.21). Catalysed by vetispiradiene synthase: 125185210, 125185496, 125185544, 125197401, 125199919, 125214593, 125215587, 125217922, 125218276, 125223786.
  Vetispiradiene <=> Solavetivol. Vetispiradiene + [Reduced NADPH---hemoprotein reductase] + Oxygen <=> Solavetivol + [Oxidized NADPH---hemoprotein reductase] + H2O (R09576, EC 1.14.14.151). Catalysed by premnaspirodiene oxygenase: 125188132, 125188135, 125188693, 125188694, 125188695, 125188696, 125191597, 125195624, 125195625, 125195626, 125196687, 125197473, 125212978, 125214595, 125215950, 125216107, 125217106, 125222007.
  Solavetivol <=> Solavetivone. Solavetivol + [Reduced NADPH---hemoprotein reductase] + Oxygen <=> Solavetivone + [Oxidized NADPH---hemoprotein reductase] + 2 H2O (R09577, EC 1.14.14.151). Catalysed by premnaspirodiene oxygenase: 125188132, 125188135, 125188693, 125188694, 125188695, 125188696, 125191597, 125195624, 125195625, 125195626, 125196687, 125197473, 125212978, 125214595, 125215950, 125216107, 125217106, 125222007.
  trans,trans-Farnesyl diphosphate <=> alpha-Farnesene. trans,trans-Farnesyl diphosphate <=> alpha-Farnesene + Diphosphate (R08696, EC 4.2.3.46). Catalysed by alpha-farnesene synthase: 125190876.
  trans,trans-Farnesyl diphosphate <=> S-Farnesyl protein. trans,trans-Farnesyl diphosphate + Protein-cysteine <=> S-Farnesyl protein + Diphosphate (R09844, EC 2.5.1.58). Catalysed by protein farnesyltransferase subunit beta: ERA1 (125202837); protein farnesyltransferase/geranylgeranyltransferase type-1 subunit alpha: FTA (125191840).
  S-Farnesyl protein <=> Protein C-terminal S-farnesyl-L-cysteine. S-Farnesyl protein + H2O <=> Protein C-terminal S-farnesyl-L-cysteine + Peptide (R09845, EC 3.4.24.84). Catalysed by STE24 endopeptidase: 125185150, ATSTE24 (125222730).
  Protein C-terminal S-farnesyl-L-cysteine <=> Protein C-terminal S-farnesyl-L-cysteine methyl ester. S-Adenosyl-L-methionine + Protein C-terminal S-farnesyl-L-cysteine <=> S-Adenosyl-L-homocysteine + Protein C-terminal S-farnesyl-L-cysteine methyl ester (R04496, EC 2.1.1.100). Catalysed by protein-S-isoprenylcysteine O-methyltransferase: 125211860, 125213406, 125223102.
  Farnesylcysteine <=> 2-trans,6-trans-Farnesal. Farnesylcysteine + Oxygen + H2O <=> 2-trans,6-trans-Farnesal + L-Cysteine + Hydrogen peroxide (R09562, EC 1.8.3.5, 1.8.3.6). Catalysed by prenylcysteine oxidase / farnesylcysteine lyase: FCLY (125205527).
  Protein C-terminal S-farnesyl-L-cysteine <=> Protein C-terminal S-farnesyl-L-cysteine methyl ester. Protein C-terminal S-farnesyl-L-cysteine + Methanol <=> Protein C-terminal S-farnesyl-L-cysteine methyl ester + H2O (R09846, EC 3.1.1.-). Catalysed by prenylcysteine alpha-carboxyl methylesterase: 125204870, 125205340, 125219189.
  Lanosterol <=> 4,4-Dimethyl-5alpha-cholesta-8,14,24-trien-3beta-ol. Lanosterol + 6 Reduced ferredoxin + 6 H+ + 3 Oxygen <=> 4,4-Dimethyl-5alpha-cholesta-8,14,24-trien-3beta-ol + Formate + 6 Oxidized ferredoxin + 4 H2O (R12323, EC 1.14.15.36). Catalysed by sterol 14alpha-demethylase: 125188731, 125208650.
  Zymosterol <=> 5alpha-Cholest-8-en-3beta-ol. Zymosterol + NADPH + H+ <=> 5alpha-Cholest-8-en-3beta-ol + NADP+ (R07498, EC 1.3.1.72). Catalysed by Delta24-sterol reductase: 125200822, 125205922.
  Acyl-carrier protein + Malonyl-CoA <=> Malonyl-[acyl-carrier protein]. Malonyl-CoA + Acyl-carrier protein <=> CoA + Malonyl-[acyl-carrier protein] (R01626, EC 2.3.1.39). Catalysed by [acyl-carrier-protein] S-malonyltransferase: 125195086, 125211095.
  Acetyl-CoA + Oxaloacetate <=> Citrate. ATP + Citrate + CoA <=> ADP + Orthophosphate + Acetyl-CoA + Oxaloacetate (R00352, EC 2.3.3.8). Catalysed by ATP citrate (pro-S)-lyase: 125196308, ACLA-1 (125207979), 125208316, 125223117.
  Acetyl-CoA <=> Malonyl-CoA. ATP + Acetyl-CoA + HCO3- <=> ADP + Orthophosphate + Malonyl-CoA (R00742, EC 6.4.1.2). Catalysed by acetyl-CoA carboxylase, biotin carboxylase subunit: 125207347, 125210767, 125213153; acetyl-CoA carboxylase carboxyl transferase subunit alpha: CAC3 (125222188), 125222552; acetyl-CoA carboxylase carboxyl transferase subunit beta: 125213838, accD (54110978); acetyl-CoA carboxylase biotin carboxyl carrier protein: 125189241, 125207345, 125210279, 125213190, 125215407; acetyl-CoA carboxylase / biotin carboxylase 1: 125223679.
  Acetaldehyde <=> Acetate. Acetaldehyde + NAD+ + H2O <=> Acetate + NADH + H+ (R00710, EC 1.2.1.3). Catalysed by aldehyde dehydrogenase (NAD+): 125201933, ALDH2B7 (125204058), 125204180, 125209037, ALDH3F1 (125209917), 125214559, 125220705, 125221212, 125221214, 125221545, 125222771, 125223625; aldehyde dehydrogenase family 7 member A1: 125207407, 125208530.
  Acetate <=> Acetyl-CoA. ATP + Acetate + CoA <=> AMP + Diphosphate + Acetyl-CoA (R00235, EC 6.2.1.1). Catalysed by acetyl-CoA synthetase: 125221616; acetate/butyrate---CoA ligase: 125193194, 125217201.
  Propanoyl-CoA + Acetyl-CoA <=> 2-Methylacetoacetyl-CoA. Propanoyl-CoA + Acetyl-CoA <=> CoA + 2-Methylacetoacetyl-CoA (R00927, EC 2.3.1.16). Catalysed by acetyl-CoA acyltransferase 1: 125192223, 125195696, 125207798, 125211318.
  cis-beta-D-Glucosyl-2-hydroxycinnamate <=> cis-2-Hydroxycinnamate. cis-beta-D-Glucosyl-2-hydroxycinnamate + H2O <=> cis-2-Hydroxycinnamate + D-Glucose (R04998, EC 3.2.1.21). Catalysed by beta-glucosidase: 125188555, 125202586, 125206086, BGLU40 (125211287), 125211420, 125213451; beta-glucosidase: 125186084, 125186158, 125188449, 125189033, 125201096, 125208177, 125214096, 125214871, 125215772, 125218487, 125221691, 125222516, 125222700; beta-glucosidase: 125193650, 125211001, 125211391.
  trans-Cinnamate <=> Cinnamoyl-CoA. ATP + trans-Cinnamate + CoA <=> AMP + Diphosphate + Cinnamoyl-CoA (R02255, EC 6.2.1.12). Catalysed by 4-coumarate--CoA ligase: 125186721, 125188747, 125190709, 125192495, 125192837, ACOS5, 125193655, 125196875, 125199515, 125205205, 125210079, 125213344, 125214015, 125216366, 125222862, 125223301.
  Cinnamoyl-CoA <=> p-Coumaroyl-CoA. Cinnamoyl-CoA + [Reduced NADPH---hemoprotein reductase] + Oxygen <=> p-Coumaroyl-CoA + [Oxidized NADPH---hemoprotein reductase] + H2O (R08815, EC 1.14.14.91). Catalysed by trans-cinnamate 4-monooxygenase: 125200968, 125214377.
  p-Coumaroyl-CoA <=> p-Coumaroyl quinic acid. p-Coumaroyl-CoA + Quinate <=> CoA + p-Coumaroyl quinic acid (R07432, EC 2.3.1.133). Catalysed by shikimate O-hydroxycinnamoyltransferase: 125185285, 125186160, 125186594, 125186595, 125187306, 125187630, 125187827, 125188549, 125189240, 125190269, 125191195, 125191730, 125193295, 125193347, 125193545, 125193644, 125196354, 125196966, 125197106, 125197183, 125197210, 125199138, 125200699, 125202234, 125204871, 125204907, 125205588, 125205589, 125205720, 125207980, 125208061, 125209236, 125209580, GLC, 125212276, 125212476, 125216230, 125218058, 125218063, 125218095, 125218112, 125219617, 125219951, 125220498, 125220499, 125224371.
  p-Coumaroyl quinic acid <=> Chlorogenate. p-Coumaroyl quinic acid + [Reduced NADPH---hemoprotein reductase] + Oxygen <=> Chlorogenate + [Oxidized NADPH---hemoprotein reductase] + H2O (R04342, EC 1.14.14.96). Catalysed by 5-O-(4-coumaroyl)-D-quinate 3'-monooxygenase: 125189439, 125192111, 125194298, 125194318, 125194375, 125211920, 125213897.
  Caffeoyl-CoA <=> Chlorogenate. Caffeoyl-CoA + Quinate <=> CoA + Chlorogenate (R01945, EC 2.3.1.133). Catalysed by shikimate O-hydroxycinnamoyltransferase: 125185285, 125186160, 125186594, 125186595, 125187306, 125187630, 125187827, 125188549, 125189240, 125190269, 125191195, 125191730, 125193295, 125193347, 125193545, 125193644, 125196354, 125196966, 125197106, 125197183, 125197210, 125199138, 125200699, 125202234, 125204871, 125204907, 125205588, 125205589, 125205720, 125207980, 125208061, 125209236, 125209580, GLC, 125212276, 125212476, 125216230, 125218058, 125218063, 125218095, 125218112, 125219617, 125219951, 125220498, 125220499, 125224371.
  Caffeoyl-CoA <=> Eriodictyol chalcone. Caffeoyl-CoA + 3 Malonyl-CoA <=> Eriodictyol chalcone + 4 CoA + 3 CO2 (R07988, EC 2.3.1.74). Catalysed by chalcone synthase: 125194001, 125194260, 125194261, 125199775, 125211394.
  Very-long-chain acyl-CoA + Malonyl-CoA <=> Very-long-chain 3-oxoacyl-CoA. Very-long-chain acyl-CoA + Malonyl-CoA <=> Very-long-chain 3-oxoacyl-CoA + CO2 + CoA (R10825, EC 2.3.1.199). Catalysed by 3-ketoacyl-CoA synthase: 125185347, 125185529, 125186497, 125187125, 125187169, 125190294, 125190591, 125190657, 125190978, 125191293, KCS21 (125191738), 125193554, KCS7 (125195450), 125198740, 125200140, 125200664, 125201687, 125201780, 125201912, 125203529, 125206311, 125209147, 125210015, 125211886, 125212239, 125212681, 125212758, 125214854, 125215248, 125216716, 125217495, 125217720, 125219877, 125220020.
  Malonyl-CoA <=> Dodecanoyl-[acyl-carrier protein]. Malonyl-CoA + Acetyl-CoA <=> Dodecanoyl-[acyl-carrier protein] (R11671). Catalysed by 3-oxoacyl-[acyl-carrier protein] reductase: 125204184, 125205611, 125205729, 125208874, 125210766, 125211896; enoyl-[acyl-carrier protein] reductase I: 125187061, 125210931, 125220956; [acyl-carrier-protein] S-malonyltransferase: 125195086, 125211095.
  4-Hydroxybenzoate + all-trans-Nonaprenyl diphosphate <=> 3-Nonaprenyl-4-hydroxybenzoate. all-trans-Nonaprenyl diphosphate + 4-Hydroxybenzoate <=> Diphosphate + 3-Nonaprenyl-4-hydroxybenzoate (R07273, EC 2.5.1.39). Catalysed by 4-hydroxybenzoate polyprenyltransferase: 125193414.
  (9Z,12Z,15Z)-Octadecatrienoic acid <=> 9(S)-HPOT. (9Z,12Z,15Z)-Octadecatrienoic acid + Oxygen <=> 9(S)-HPOT (R07864, EC 1.13.11.12). Catalysed by lipoxygenase: 125195230, 125205295, 125207176, 125207364, 125213343, 125218686, 125220892, 125223654.
  9(S)-HPOT <=> 9,10-EOT. 9(S)-HPOT <=> 9,10-EOT + H2O (R07865, EC 4.2.1.92). Catalysed by hydroperoxide dehydratase: 125191988, 125197488, 125217865.
  9(S)-HPOT <=> 3,6-Nonadienal + 9-Oxononanoic acid. 9(S)-HPOT <=> 9-Oxononanoic acid + 3,6-Nonadienal (R07868). Catalysed by hydroperoxide lyase: 125188436, 125195839.
  (9Z,12Z,15Z)-Octadecatrienoic acid <=> 2(R)-HPOT. (9Z,12Z,15Z)-Octadecatrienoic acid + Oxygen <=> 2(R)-HPOT (R12775, EC 1.13.11.92). Catalysed by fatty acid alpha-dioxygenase: 125205603, 125208429.

Name of this pathway: Biosynthesis of secondary metabolites - Salvia hispanica (chia)
KEGG pathway shis01110
